AGORA2 Staphylococcus aureus M0102: Reactions with no subsystem
Organism: Staphylococcus aureus M0102
13 reactions and 19 genes.

reaction | equation | compartment | EC | gene rule | PMID
ATPS4: ATP synthase (four protons for one ATP) | ADP [cytosol] + 4 H+ [extracellular space] + phosphate [cytosol] => ATP [cytosol] + H2O [cytosol] + 3 H+ [cytosol] | several | 3.6.3.14 | unknown genes and SWO_RS13720 and unknown gene and SWO_RS13725 and SWO_RS13735 and SWO_RS13730 and SWO_RS13715 | -
CYTBD: cytochrome oxidase bd (ubiquinol-8: 2 protons) | 2 H+ [cytosol] + 0.5 O2 [cytosol] + Ubiquinol-8 [cytosol] => H2O [cytosol] + 2 H+ [extracellular space] + Ubiquinone-8 [cytosol] | several | 1.10.3.14 | 1157010.3.920.peg or 1157010.3.921.peg | -
HYD1: hydrogenase (ubiquinone-8: 2 protons) | Hydrogen [cytosol] + 2 H+ [cytosol] + Ubiquinone-8 [cytosol] => 2 H+ [extracellular space] + Ubiquinol-8 [cytosol] | several | 1.12.99.6 | unknown genes and SWO_RS08655 and unknown genes | -
NADH5: NADH dehydrogenase (ubiquinone-8 ) | H+ + NADH + Ubiquinone-8 => NAD+ + Ubiquinol-8 | cytosol | 1.6.5.3 | (SWO_RS07925 or SWO_RS07940) or SWO_RS05825 | -
NO3R1: Nitrate reductase (Ubiquinol-8) | 2 H+ [cytosol] + Nitrate [cytosol] + Ubiquinol-8 [cytosol] => H2O [cytosol] + 2 H+ [extracellular space] + Nitrite [cytosol] + Ubiquinone-8 [cytosol] | several | 1.7.99.4 | 1157010.3.2208_3.peg or 1157010.3.2209_4.peg or 1157010.3.2210_2.peg or 1157010.3.2211_1.peg | -
CYOmq: Cytochrome oxidase, proton pump (Menaquinol) | 4 H+ [cytosol] + Menaquinol 8 [cytosol] + 0.5 O2 [cytosol] => H2O [cytosol] + 4 H+ [extracellular space] + Menaquinone 8 [cytosol] | several | 1.10.3.12 | 1157010.3.891_10.peg or 1157010.3.892_9.peg or 1157010.3.893_11.peg or 1157010.3.894_12.peg | -
NADH10: NADH dehydrogenase (menaquinone-8 & 0 protons) | H+ + Menaquinone 8 + NADH => Menaquinol 8 + NAD+ | cytosol | 1.6.5.3 | (SWO_RS07940 or SWO_RS07925) or SWO_RS05825 | -
CYTBD2: cytochrome oxidase bd (menaquinol-8: 2 protons) | 2 H+ [cytosol] + Menaquinol 8 [cytosol] + 0.5 O2 [cytosol] => H2O [cytosol] + 2 H+ [extracellular space] + Menaquinone 8 [cytosol] | several | 1.10.3.12 | 1157010.3.920.peg or 1157010.3.921.peg | -
bio1 | 0.0079397 10-Formyltetrahydrofolate + 0.0079397 2-Demethylmenaquinone 8 + 0.0079397 5-Methyltetrahydrofolate + 0.0079397 acyl carrier protein + 0.0018061 Peptidoglycan polymer (n subunits) + 0.0079397 Adenosylcobalamin + 0.0018061 Anteisoheptadecanoyllipoteichoic acid (n=24), linked, unsubstituted + 0.0018061 Anteisoheptadecanoyllipoteichoic acid (n=24), linked, N-acetyl-D-glucosamine + 0.0018061 Anteisoheptadecanoyllipoteichoic acid (n=24), linked, D-alanine substituted + 0.0018061 Anteisoheptadecanoyllipoteichoic acid (n=24), linked, glucose substituted + 0.26756 L-alanine + 0.0079397 S-Adenosyl-L-methionine + 0.1934 L-arginine + 0.14833 L-asparagine + 0.14833 L-aspartate + 41.2914 ATP + 0.0079397 calcium(2+) + 0.0079397 Chloride + 0.0085871 cardiolipin (tetraoctadecanoyl, n-C18:0) + 0.0085871 cardiolipin (14-methyl-hexadecanoyl, anteiso-C17) + 0.0085871 cardiolipin (15-methyl-hexadecanoyl, iso-C17) + 0.0079397 CoA + 0.0079397 Co2+ + 0.026124 CTP + 0.0079397 Cu2+ + 0.056954 L-cysteine + 0.018035 dATP + 0.0088429 dCTP + 0.0088429 dGTP + DNA replication + 0.018035 dTTP + 0.0079397 FAD + 0.0079397 Fe2+ + 0.0079397 Fe3+ + 0.261 L-glutamine + 0.261 L-glutamate + 0.40933 Glycine + 0.0018061 glycerol teichoic acid (n=45), linked, unsubstituted + 0.0018061 glycerol teichoic acid (n=45), linked, D-ala substituted + 0.0018061 glycerol teichoic acid (n=45), linked, glucose substituted + 0.0079397 Reduced glutathione + 0.042403 GTP + 41.257 H+ + 0.081948 L-histidine + 0.0018061 Isoheptadecanoyllipoteichoic acid (n=24), linked, unsubstituted + 0.0018061 Isoheptadecanoyllipoteichoic acid (n=24), linked, N-acetyl-D-glucosamine + 0.0018061 Isoheptadecanoyllipoteichoic acid (n=24), linked, D-alanine substituted + 0.0018061 Isoheptadecanoyllipoteichoic acid (n=24), linked, glucose substituted + 0.27043 L-isoleucine + 0.0079397 potassium + 0.34746 L-leucine + 0.3237 L-lysine + 0.1135 L-methionine + 0.0079397 magnesium + 0.0079397 Mn2+ + 0.0079397 Menaquinone 8 + 0.0079397 NAD+ + 0.0079397 NADP+ + 0.0085871 phosphatidylethanolamine (dioctadecanoyl, n-C18:0) + 0.0085871 Phosphatidylethanolamine (14-methyl-hexadecanoyl, anteiso-C17) + 0.0085871 Phosphatidylethanolamine (15-methyl-hexadecanoyl, iso-C17) + 0.0085871 Phosphatidylglycerol (dioctadecanoyl, n-C18:0) + 0.0085871 Phosphatidylglycerol (14-methyl-hexadecanoyl, anteiso-C17) + 0.0085871 Phosphatidylglycerol (15-methyl-hexadecanoyl, iso-C17) + 0.17619 L-phenylalanine + 0.0079397 Protoheme + 0.16103 L-proline + Protein biosynthesis + 0.0079397 Putrescine + 0.0079397 Pyridoxal 5-phosphate + 0.0079397 Ubiquinone-8 + 0.0079397 Riboflavin + RNA transcription + 0.21675 L-serine + 0.0079397 Siroheme + 0.0079397 sulfate + 0.0079397 Spermidine + 0.0018061 Stearoyllipoteichoic acid (n=24), linked, unsubstituted + 0.0018061 Stearoyllipoteichoic acid (n=24), linked, N-acetyl-D-glucosamine + 0.0018061 Stearoyllipoteichoic acid (n=24), linked, D-alanine substituted + 0.0018061 Stearoyllipoteichoic acid (n=24), linked, glucose substituted + 0.0018061 minor teichoic acid (acetylgalactosamine glucose phosphate, n=30) + 0.001806 teichuronic acid (GlcA + GalNac, 45 repeating unit) + 0.0079397 5,6,7,8-Tetrahydrofolate + 0.0079397 Thiamine diphosphate + 0.18684 L-threonine + 0.054496 L-tryptophan + 0.11104 L-tyrosine + 0.0018061 Undecaprenyl diphosphate + 0.001806 UDP-D-glucuronate + 0.028225 UTP + 0.30772 L-valine + 0.0079397 Zinc => 0.0072242 Peptidoglycan polymer (n-1 subunits) + 41.257 ADP + 0.0079397 apoprotein + Produced biomass + 0.0079397 Cobinamide + 0.0079397 5,6-Dimethylbenzimidazole + 45.354 H2O + 41.2491 phosphate + 0.1849 Diphosphate | cytosol | - | - | -
NO3R2: Nitrate reductase (Menaquinol-8) | 2 H+ [cytosol] + Menaquinol 8 [cytosol] + Nitrate [cytosol] => H2O [cytosol] + 2 H+ [extracellular space] + Menaquinone 8 [cytosol] + Nitrite [cytosol] | several | 1.7.99.4 | 1157010.3.2208_3.peg or 1157010.3.2209_4.peg or 1157010.3.2210_2.peg or 1157010.3.2211_1.peg | -
TMAOR1: Trimethylamine N-oxide reductase (menaquinol 8) | H+ + Menaquinol 8 + Trimethylamine N-oxide => H2O + Menaquinone 8 + trimethylamine | cytosol | 1.6.6.9 | - | -
NADH9: NADH dehydrogenase (demethylmenaquinone-8 & 0 protons) | 2-Demethylmenaquinone 8 + H+ + NADH => 2-Demethylmenaquinol 8 + NAD+ | cytosol | 1.6.5.3 | (SWO_RS07925 or SWO_RS07940) or SWO_RS05825 | -
TMAOR2: Trimethylamine N-oxide reductase (demethylmenaquinol 8) | 2-Demethylmenaquinol 8 + H+ + Trimethylamine N-oxide => 2-Demethylmenaquinone 8 + H2O + trimethylamine | cytosol | 1.6.6.9 | - | -

Genes: SWO_RS13720, SWO_RS13725, SWO_RS13735, SWO_RS13730, SWO_RS13715, 1157010.3.891_10.peg, 1157010.3.892_9.peg, 1157010.3.893_11.peg, 1157010.3.894_12.peg, 1157010.3.920.peg, 1157010.3.921.peg, SWO_RS08655, SWO_RS07940, SWO_RS07925, SWO_RS05825, 1157010.3.2208_3.peg, 1157010.3.2209_4.peg, 1157010.3.2210_2.peg, 1157010.3.2211_1.peg